Glycerolipid metabolism in [Clostridium] sp. CAG:568 (metagenomic species pangenome msp_1111)
Subsystem of Gut microbiome atlas model msp_1111, a genome-scale metabolic model of [Clostridium] sp. CAG:568 (metagenomic species pangenome msp_1111). It holds 10 reactions.
The model file names no subsystems; reactions are grouped by the subsystem or pathway that their identifiers have in BiGG, VMH, KEGG or MetaCyc, so a group may be only a fragment of its pathway.

1. Glycerol:NAD+ oxidoreductase, EC 1.1.1.1, 1.1.1.2, 1.1.1.21, 1.1.1.72
   NADH + H+ + D-Glyceraldehyde -> NAD + Glycerol  (cytosol)

2. Glycerol:NADP+ oxidoreductase, EC 1.1.1.1, 1.1.1.2, 1.1.1.21, 1.1.1.72
   NADPH + H+ + D-Glyceraldehyde -> NADP + Glycerol  (cytosol)

3. D-Glyceraldehyde:NAD+ oxidoreductase, EC 1.2.1.3
   H2O + NAD + D-Glyceraldehyde -> NADH + 2 H+ + Glycerate  (cytosol)

4. acyl-CoA:sn-glycerol-3-phosphate 1-O-acyltransferase, EC 2.3.1.15
   Glycerol-3-phosphate + Acyl-CoA -> CoA + 1-Acyl-sn-glycerol 3-phosphate  (cytosol)

5. 1-acylglycerol-3-phosphate O-acyltransferase, EC 2.3.1.51
   1-Acyl-sn-glycerol 3-phosphate + Acyl-CoA -> CoA + 1,2-diacyl-sn-glycerol 3-phosphate  (cytosol)

6. Phosphatidylglycerol:membrane-derived-oligosaccharide-D-glucose, EC 2.7.8.20
   Phosphatidylglycerol + Diglucosyl-diacylglycerol <-> 1,2-Diacyl-sn-glycerol + Glycerophosphoglycoglycerolipid  (cytosol)

7. 1,2-Diacyl-sn-glycerol acylhydrolase, EC 3.1.1.3, 3.1.1.79
   H2O + 1,2-Diacyl-sn-glycerol -> Carboxylic acid + H+ + Glyceride  (cytosol)

8. Glycerol-ester acylhydrolase, EC 3.1.1.23, 3.1.1.79
   H2O + Glyceride -> Carboxylic acid + H+ + Glycerol  (cytosol)

9. UDPglucose:1,2-diacylglycerol 3-D-glucosyltransferase, EC 2.4.1.157
   UDP-glucose + 1,2-Diacyl-sn-glycerol <-> UDP + Glcbeta1->3acyl2Gro  (cytosol)

10. Digalactosyl-diacylglycerol galactohydrolase, EC 3.2.1.22
   H2O + DGDG -> Galactose + MGDG  (cytosol)